Tetrahydrobiopterin metabolism in Salmonella enterica subsp enterica serovar Newport str CVM N1543
Subsystem of AGORA2 Salmonella enterica subsp enterica serovar Newport str CVM N1543, a genome-scale metabolic model of Salmonella enterica subsp enterica serovar Newport str CVM N1543, version 2.01. It holds 3 reactions and 2 genes.

1. 6, 7-Dihydropteridine Reductase, EC 1.5.1.34
   6,7-dihydrobiopterin + H+ + NADH => NAD+ + 5,6,7,8-tetrahydrobiopterin  (cytosol)
   Genes: SEEN543_RS16255

2. GTP Cyclohydrolase I, EC 3.5.4.16
   GTP + H2O => 7,8-dihydroneopterin 3-triphosphate(4-) + Formate + H+  (cytosol)
   Genes: 858307.3.2629_1.peg

3. NADPH:6, 7-Dihydropteridine Oxidoreductase Ec:1.5.1.34
   6,7-dihydrobiopterin + H+ + NADPH => NADP+ + 5,6,7,8-tetrahydrobiopterin  (cytosol)
   Genes: SEEN543_RS16255